Cardiolipin Biosynthesis CL(20:4(5Z,8Z,11Z,14Z)/20:3(11Z,14Z,17Z)/20:4(5Z,8Z,11Z,14Z)/18:4(6Z,9Z,12Z,15Z)) (SMP0333601)

Organism: Mus musculus
Category: Metabolite Pathway / Metabolic

Description
Cardiolipin (CL) is an important component of the inner mitochondrial membrane where it constitutes about 20% of the total lipid composition. It is essential for the optimal function of numerous enzymes that are involved in mitochondrial energy metabolism (Wikipedia). Cardiolipin biosynthesis occurs mainly in the mitochondria, but there also exists an alternative synthesis route for CDP-diacylglycerol that takes place in the endoplasmic reticulum. This second route may supplement this pathway. All membrane-localized enzymes are coloured dark green in the image. First, dihydroxyacetone phosphate (or glycerone phosphate) from glycolysis is used by the cytosolic enzyme glycerol-3-phosphate dehydrogenase [NAD(+)] to synthesize sn-glycerol 3-phosphate. Second, the mitochondrial outer membrane enzyme glycerol-3-phosphate acyltransferase esterifies an acyl-group to the sn-1 position of sn-glycerol 3-phosphate to form 1-acyl-sn-glycerol 3-phosphate (lysophosphatidic acid or LPA). Third, the enzyme 1-acyl-sn-glycerol-3-phosphate acyltransferase converts LPA into phosphatidic acid (PA or 1,2-diacyl-sn-glycerol 3-phosphate) by esterifying an acyl-group to the sn-2 position of the glycerol backbone. PA is then transferred to the inner mitochondrial membrane to continue cardiolipin synthesis. Fourth, magnesium-dependent phosphatidate cytidylyltransferase catalyzes the conversion of PA into CDP-diacylglycerol. Fifth, CDP-diacylglycerol--glycerol-3-phosphate 3-phosphatidyltransferase synthesizes phosphatidylglycerophosphate (PGP). Sixth, phosphatidylglycerophosphatase and protein-tyrosine phosphatase dephosphorylates PGP to form phosphatidylglycerol (PG). Last, cardiolipin synthase catalyzes the synthesis of cardiolipin by transferring a phosphatidyl group from a second CDP-diacylglycerol to PG. It requires a divalent metal cation cofactor.

Reactions among these elements
1. Dihydroxyacetone phosphate + NADH => Glycerol 3-phosphate + NAD; catalyst: Glycerol-3-phosphate dehydrogenase [NAD(+)], cytoplasmic (Gpd1)
2. Arachidonyl-CoA + Glycerol 3-phosphate => Coenzyme A + LysoPA(20:4(5Z,8Z,11Z,14Z)/0:0); catalyst: Glycerol-3-phosphate acyltransferase (Gpam)

Proteins
Glycerol-3-phosphate dehydrogenase [NAD(+)], cytoplasmic (Gpd1, P13707); Glycerol-3-phosphate dehydrogenase [NAD(+)], cytoplasmic (Gpd1, Q5DTS5); 1-Acyl-sn-glycerol-3-phosphate acyltransferase epsilon (Agpat5, Q9D1E8); 1-acyl-sn-glycerol-3-phosphate acyltransferase epsilon (Agpat5, Q8CGN6); Phosphatidate cytidylyltransferase 2 (Cds2, Q99L43); Phosphatidate cytidylyltransferase 2 (Cds2, Q6NSU1); CDP-diacylglycerol--glycerol-3-phosphate 3-phosphatidyltransferase, mitochondrial (Pgs1, Q8BHF7); CDP-diacylglycerol--glycerol-3-phosphate 3-phosphatidyltransferase, mitochondrial (Pgs1, Q8R4R7); Phosphatidylglycerophosphatase and protein-tyrosine phosphatase 1 (Ptpmt1, Q66GT5); Phosphatidylglycerophosphatase and protein-tyrosine phosphatase 1 (Ptpmt1, Q9D622); Glycerol-3-phosphate acyltransferase; Cardiolipin synthase

Genes in the diagram
Gpam, Crls1

Metabolites
Arachidonyl-CoA; Coenzyme A; Cytidine monophosphate; Cytidine triphosphate; Dihydroxyacetone phosphate; Eicosatrienoyl-CoA; Glycerol 3-phosphate; Hydrogen Ion; LysoPA(20:4(5Z,8Z,11Z,14Z)/0:0); NAD; NADH; PG(16:0/16:0); Phosphate; Pyrophosphate; Water

References
PMID 3027100, PMID 3755721, PMID 3015943, PMID 1721057, PMID 16682971, PMID 16141072